AGORA2 Salmonella enterica subsp arizonae serovar 62 z4 z23: Nucleotide salvage pathway
Organism: Salmonella enterica subsp arizonae serovar 62 z4 z23
4 reactions and 4 genes.

- Adenine + 5-Phospho-alpha-D-ribose 1-diphosphate => AMP + Diphosphate in the cytosol. Adenine Phosphoribosyltransferase (EC 2.4.2.7, 2.4.2.8), encoded by SARI_RS11445.
- Guanine + 5-Phospho-alpha-D-ribose 1-diphosphate => GMP + Diphosphate in the cytosol. Guanine Phosphoribosyltransferase (EC 2.4.2.22, 2.4.2.7, 2.4.2.8), encoded by SARI_RS13200 or SARI_RS12595.
- Hypoxanthine + 5-Phospho-alpha-D-ribose 1-diphosphate => IMP + Diphosphate in the cytosol. Hypoxanthine Phosphoribosyltransferase (Hypoxanthine) (EC 2.4.2.8), encoded by SARI_RS13200.
- 5-Phospho-alpha-D-ribose 1-diphosphate + uracil => Diphosphate + UMP in the cytosol. uracil phosphoribosyltransferase (EC 2.4.2.9), encoded by SARI_RS01770 and unknown gene.

Genes: SARI_RS11445, SARI_RS13200, SARI_RS12595, SARI_RS01770